A KEGG organism pathway
Organism: Entomospira entomophila (Prokaryotes > Bacteria > Spirochaetota > Entomospira)
Genes are placed on KEGG's reference pathway by orthology. The organism may not use every step.
Only part of this genome's gene assignments is listed here. (part 2 of 2)

Further reactions:
UDP-N-acetyl-3-(1-carboxyvinyl)-D-glucosamine <=> UDP-N-acetylmuramate. UDP-N-acetylmuramate + NAD+ <=> UDP-N-acetyl-3-(1-carboxyvinyl)-D-glucosamine + NADH + H+ (R03191, EC 1.3.1.98). Catalysed by UDP-N-acetylmuramate dehydrogenase: murB (PVA45_02050).
UDP-N-acetyl-3-(1-carboxyvinyl)-D-glucosamine <=> UDP-N-acetylmuramate. UDP-N-acetylmuramate + NADP+ <=> UDP-N-acetyl-3-(1-carboxyvinyl)-D-glucosamine + NADPH + H+ (R03192, EC 1.3.1.98). Catalysed by UDP-N-acetylmuramate dehydrogenase: murB.
Carbamoyl phosphate <=> L-Citrulline. Carbamoyl phosphate + L-Ornithine <=> Orthophosphate + L-Citrulline (R01398, EC 2.1.3.3). Catalysed by ornithine carbamoyltransferase: argF (PVA45_00570).
D-Glucuronate <=> D-Fructuronate (R01482, EC 5.3.1.12). Catalysed by glucuronate isomerase: uxaC (PVA45_04285).
Propanoyl-CoA <=> Propenoyl-CoA. Electron-transferring flavoprotein + Propanoyl-CoA <=> Reduced electron-transferring flavoprotein + Propenoyl-CoA (R04432, EC 1.3.8.1). Catalysed by butyryl-CoA dehydrogenase: PVA45_06315.
Dephospho-CoA <=> CoA. ATP + Dephospho-CoA <=> ADP + CoA (R00130, EC 2.7.1.24). Catalysed by dephospho-CoA kinase: coaE (PVA45_02930).
D-Galacturonate <=> D-Tagaturonate (R01983, EC 5.3.1.12). Catalysed by glucuronate isomerase: uxaC.
L-Serine <=> Pyruvate. L-Serine <=> Pyruvate + Ammonia (R00220, EC 4.3.1.19). Catalysed by threonine dehydratase: ilvA.
UMP <=> UDP. ATP + UMP <=> ADP + UDP (R00158, EC 2.7.4.22). Catalysed by uridylate kinase: pyrH (PVA45_03560).
UDP-alpha-D-galactose <=> UDP-glucose. UDP-glucose <=> UDP-alpha-D-galactose (R00291, EC 5.1.3.2). Catalysed by UDP-glucose 4-epimerase: galE (PVA45_03775).
D-Mannose <=> D-Mannose 6-phosphate. ATP + D-Mannose <=> ADP + D-Mannose 6-phosphate (R01326, EC 2.7.1.1). Catalysed by hexokinase: PVA45_07980.
Starch <=> D-Glucose 1-phosphate. Starch + Orthophosphate <=> Amylose + D-Glucose 1-phosphate (R02111, EC 2.4.1.1). Catalysed by 4-alpha-glucanotransferase: malQ (PVA45_02525).
D-Ribose 5-phosphate <=> 5-Phospho-alpha-D-ribose 1-diphosphate. ATP + D-Ribose 5-phosphate <=> AMP + 5-Phospho-alpha-D-ribose 1-diphosphate (R01049, EC 2.7.6.1). Catalysed by ribose-phosphate pyrophosphokinase: prs (PVA45_02125).
ADP + Orthophosphate <=> ATP + H2O. ATP + H2O <=> ADP + Orthophosphate (R00086, EC 3.6.1.15). Catalysed by nucleoside-triphosphatase: PVA45_07340.
Malonyl-[acyl-carrier protein] + Hexadecanoyl-[acp] <=> 3-Oxostearoyl-[acp]. Hexadecanoyl-[acp] + Malonyl-[acyl-carrier protein] <=> 3-Oxostearoyl-[acp] + Acyl-carrier protein + CO2 (R07762, EC 2.3.1.179). Catalysed by 3-oxoacyl-[acyl-carrier-protein] synthase II: fabF.
3-Oxostearoyl-[acp] <=> (3R)-3-Hydroxyoctadecanoyl-[acyl-carrier protein]. 3-Oxostearoyl-[acp] + NADPH + H+ <=> (3R)-3-Hydroxyoctadecanoyl-[acyl-carrier protein] + NADP+ (R07763, EC 1.1.1.100). Catalysed by 3-oxoacyl-[acyl-carrier protein] reductase: fabG.
(3R)-3-Hydroxyoctadecanoyl-[acyl-carrier protein] <=> (2E)-Octadecenoyl-[acp]. (3R)-3-Hydroxyoctadecanoyl-[acyl-carrier protein] <=> (2E)-Octadecenoyl-[acp] + H2O (R07764, EC 2.3.1.-, 4.2.1.-). Catalysed by 3-hydroxyacyl-[acyl-carrier-protein] dehydratase: fabZ.
CoA <=> Acyl-carrier protein. CoA + Apo-[acyl-carrier protein] <=> Adenosine 3',5'-bisphosphate + Acyl-carrier protein (R01625, EC 2.7.8.7). Catalysed by holo-[acyl-carrier protein] synthase: PVA45_00040.
Pantetheine 4'-phosphate <=> Dephospho-CoA. Dephospho-CoA + H2O <=> Pantetheine 4'-phosphate + AMP (R03036, EC 3.6.1.9). Catalysed by nucleoside triphosphate diphosphatase: mazG (PVA45_00190).
Propanoyl-CoA <=> Propanoyl phosphate. Propanoyl-CoA + Orthophosphate <=> Propanoyl phosphate + CoA (R00921, EC 2.3.1.8). Catalysed by phosphate acetyltransferase: pta.
L-Glutamate <=> D-Glutamate (R00260, EC 5.1.1.3). Catalysed by glutamate racemase: PVA45_02260.
Glycine <=> L-Threonine. L-Threonine <=> Glycine + Acetaldehyde (R00751, EC 4.1.2.48). Catalysed by threonine aldolase: ltaE (PVA45_04585).
alpha-D-Ribose 1,2-cyclic phosphate 5-phosphate <=> D-Ribose 1,5-bisphosphate. alpha-D-Ribose 1,2-cyclic phosphate 5-phosphate + H2O <=> D-Ribose 1,5-bisphosphate (R10205, EC 3.1.4.55). Catalysed by phosphoribosyl 1,2-cyclic phosphate phosphodiesterase: PVA45_00410.
(S)-Lactate <=> Lactoyl-CoA. Lactoyl-CoA + Propanoate <=> (S)-Lactate + Propanoyl-CoA (R01449, EC 2.8.3.1). Catalysed by propionate CoA-transferase: PVA45_06325.
Phosphoenolpyruvate <=> Pyruvate. Nucleoside triphosphate + Pyruvate <=> NDP + Phosphoenolpyruvate (R02320, EC 2.7.1.40). Catalysed by pyruvate kinase: pyk.
2-Methylpropanoyl-CoA <=> 2-Methylprop-2-enoyl-CoA. 2-Methylpropanoyl-CoA + Acceptor <=> 2-Methylprop-2-enoyl-CoA + Reduced acceptor (R02661, EC 1.3.8.1). Catalysed by butyryl-CoA dehydrogenase: PVA45_06315.
2-Deoxy-5-keto-D-gluconic acid 6-phosphate <=> 2-Deoxy-5-keto-D-gluconic acid. 2-Deoxy-5-keto-D-gluconic acid + ATP <=> 2-Deoxy-5-keto-D-gluconic acid 6-phosphate + ADP (R05661, EC 2.7.1.92). Catalysed by 5-dehydro-2-deoxygluconokinase: iolC (PVA45_07570).
D-Fructose 6-phosphate <=> D-Fructose 1,6-bisphosphate. Diphosphate + D-Fructose 6-phosphate <=> Orthophosphate + D-Fructose 1,6-bisphosphate (R00764, EC 2.7.1.90). Catalysed by diphosphate-dependent phosphofructokinase: PVA45_03740.
GTP <=> GMP. GTP + H2O <=> GMP + Diphosphate (R00426, EC 3.6.1.9). Catalysed by nucleoside triphosphate diphosphatase: mazG.
GDP <=> GTP. GTP + Pyruvate <=> GDP + Phosphoenolpyruvate (R00430, EC 2.7.1.40). Catalysed by pyruvate kinase: pyk.
Guanine <=> GMP. GMP + Diphosphate <=> Guanine + 5-Phospho-alpha-D-ribose 1-diphosphate (R01229, EC 2.4.2.8). Catalysed by hypoxanthine phosphoribosyltransferase: hpt (PVA45_03140).
Xanthine <=> Xanthosine 5'-phosphate. Xanthosine 5'-phosphate + Diphosphate <=> Xanthine + 5-Phospho-alpha-D-ribose 1-diphosphate (R02142, EC 2.4.2.8). Catalysed by hypoxanthine phosphoribosyltransferase: hpt.
Xanthosine <=> Xanthine. Xanthosine + Orthophosphate <=> Xanthine + alpha-D-Ribose 1-phosphate (R02297, EC 2.4.2.1). Catalysed by purine-nucleoside phosphorylase: deoD.
dGTP <=> dGMP. dGTP + H2O <=> dGMP + Diphosphate (R01855, EC 3.6.1.-). Catalysed by XTP/dITP diphosphohydrolase: rdgB (PVA45_00130).
Deoxyguanosine <=> Guanine. Deoxyguanosine + Orthophosphate <=> Guanine + 2-Deoxy-D-ribose 1-phosphate (R01969, EC 2.4.2.1). Catalysed by purine-nucleoside phosphorylase: deoD.
Tetrahydrofolate <=> 10-Formyltetrahydrofolate. L-Methionyl-tRNA + 10-Formyltetrahydrofolate <=> Tetrahydrofolate + N-Formylmethionyl-tRNA (R03940, EC 2.1.2.9). Catalysed by methionyl-tRNA formyltransferase: fmt (PVA45_00250).
Adenosine <=> Adenine. Adenosine + Orthophosphate <=> Adenine + alpha-D-Ribose 1-phosphate (R01561, EC 2.4.2.1). Catalysed by purine-nucleoside phosphorylase: deoD.
ATP <=> AMP. ATP + H2O <=> AMP + Diphosphate (R00087, EC 3.6.1.9). Catalysed by nucleoside triphosphate diphosphatase: mazG.
dATP <=> dADP. dATP + Pyruvate <=> dADP + Phosphoenolpyruvate (R01138, EC 2.7.1.40). Catalysed by pyruvate kinase: pyk.
dADP <=> dAMP. ATP + dAMP <=> ADP + dADP (R01547, EC 2.7.4.3). Catalysed by adenylate kinase: PVA45_03570.
Deoxyadenosine <=> Deoxyinosine. Deoxyadenosine + H2O <=> Deoxyinosine + Ammonia (R02556, EC 3.5.4.4). Catalysed by adenosine deaminase: add.
Deoxyadenosine <=> Adenine. Deoxyadenosine + Orthophosphate <=> Adenine + 2-Deoxy-D-ribose 1-phosphate (R02557, EC 2.4.2.1). Catalysed by purine-nucleoside phosphorylase: deoD.
Hypoxanthine <=> Deoxyinosine. Deoxyinosine + Orthophosphate <=> Hypoxanthine + 2-Deoxy-D-ribose 1-phosphate (R02748, EC 2.4.2.1). Catalysed by purine-nucleoside phosphorylase: deoD.
IMP <=> Hypoxanthine. IMP + Diphosphate <=> Hypoxanthine + 5-Phospho-alpha-D-ribose 1-diphosphate (R01132, EC 2.4.2.8). Catalysed by hypoxanthine phosphoribosyltransferase: hpt.
Dimethylallyl diphosphate <=> tRNA containing 6-isopentenyladenosine. Dimethylallyl diphosphate + tRNA adenine <=> Diphosphate + tRNA containing 6-isopentenyladenosine (R01122, EC 2.5.1.75). Catalysed by tRNA dimethylallyltransferase: miaA (PVA45_02995).
D-Fructose <=> D-Fructose 6-phosphate. ATP + D-Fructose <=> ADP + D-Fructose 6-phosphate (R00760, EC 2.7.1.1). Catalysed by hexokinase: PVA45_07980.
beta-D-Glucose <=> beta-D-Glucose 6-phosphate. ATP + beta-D-Glucose <=> ADP + beta-D-Glucose 6-phosphate (R01600, EC 2.7.1.1). Catalysed by hexokinase: PVA45_07980.
alpha-D-Glucose 6-phosphate <=> alpha-D-Glucose. Protein N(pi)-phospho-L-histidine + D-Glucose <=> Protein histidine + alpha-D-Glucose 6-phosphate (R02738, EC 2.7.1.199). Catalysed by sugar PTS system EIIA component: PVA45_03425.
CTP <=> CMP. CTP + H2O <=> CMP + Diphosphate (R00515, EC 3.6.1.9). Catalysed by nucleoside triphosphate diphosphatase: mazG.
CDP <=> CMP. ATP + CMP <=> ADP + CDP (R00512, EC 2.7.4.25). Catalysed by CMP/dCMP kinase: PVA45_04505.
dUDP <=> dUMP. ATP + dUMP <=> ADP + dUDP (R02098, EC 2.7.4.9). Catalysed by dTMP kinase: tmk.
UMP <=> UTP. UTP + H2O <=> UMP + Diphosphate (R00662, EC 3.6.1.9). Catalysed by nucleoside triphosphate diphosphatase: mazG.
UMP <=> Uracil. UMP + Diphosphate <=> Uracil + 5-Phospho-alpha-D-ribose 1-diphosphate (R00966, EC 2.4.2.9). Catalysed by pyrimidine operon attenuation protein / uracil phosphoribosyltransferase: pyrR (PVA45_04945).
Thiamin diphosphate <=> Thiamin monophosphate. Thiamin diphosphate + H2O <=> Thiamin monophosphate + Orthophosphate (R00615, EC 3.6.1.15, 3.6.1.-). Catalysed by nucleoside-triphosphatase: PVA45_07340; ribosome biogenesis GTPase / thiamine phosphate phosphatase: rsgA.
Thiamin diphosphate <=> Thiamin triphosphate. Thiamin diphosphate + ADP <=> Thiamin triphosphate + AMP (R11319, EC 2.7.4.3). Catalysed by adenylate kinase: PVA45_03570.
myo-Inositol <=> 2,4,6/3,5-Pentahydroxycyclohexanone. myo-Inositol + NAD+ <=> 2,4,6/3,5-Pentahydroxycyclohexanone + NADH + H+ (R01183, EC 1.1.1.18). Catalysed by myo-inositol 2-dehydrogenase / D-chiro-inositol 1-dehydrogenase: iolG (PVA45_07535), iolG (PVA45_07550).
2,4,6/3,5-Pentahydroxycyclohexanone <=> 3D-3,5/4-Trihydroxycyclohexane-1,2-dione. 2,4,6/3,5-Pentahydroxycyclohexanone <=> 3D-3,5/4-Trihydroxycyclohexane-1,2-dione + H2O (R02782, EC 4.2.1.44). Catalysed by inosose dehydratase: iolE (PVA45_07545).
meso-2,6-Diaminoheptanedioate <=> UDP-N-acetylmuramoyl-L-alanyl-gamma-D-glutamyl-meso-2,6-diaminopimelate. ATP + UDP-N-acetylmuramoyl-L-alanyl-D-glutamate + meso-2,6-Diaminoheptanedioate <=> ADP + Orthophosphate + UDP-N-acetylmuramoyl-L-alanyl-gamma-D-glutamyl-meso-2,6-diaminopimelate (R02788, EC 6.3.2.13). Catalysed by UDP-N-acetylmuramoyl-L-alanyl-D-glutamate--2,6-diaminopimelate ligase: PVA45_06465.
UDP-N-acetylmuramoyl-L-alanyl-gamma-D-glutamyl-meso-2,6-diaminopimelate <=> UDP-N-acetylmuramoyl-L-alanyl-D-glutamyl-6-carboxy-L-lysyl-D-alanyl-D-alanine. ATP + UDP-N-acetylmuramoyl-L-alanyl-gamma-D-glutamyl-meso-2,6-diaminopimelate + D-Alanyl-D-alanine <=> ADP + Orthophosphate + UDP-N-acetylmuramoyl-L-alanyl-D-glutamyl-6-carboxy-L-lysyl-D-alanyl-D-alanine (R04617, EC 6.3.2.10). Catalysed by UDP-N-acetylmuramoyl-tripeptide--D-alanyl-D-alanine ligase: murF (PVA45_00360).
UDP-N-acetylmuramoyl-L-alanyl-D-glutamyl-6-carboxy-L-lysyl-D-alanyl-D-alanine <=> Undecaprenyl-diphospho-N-acetylmuramoyl-L-alanyl-D-glutamyl-meso-2,6-diaminopimeloyl-D-alanyl-D-alanine. UDP-N-acetylmuramoyl-L-alanyl-D-glutamyl-6-carboxy-L-lysyl-D-alanyl-D-alanine + di-trans,poly-cis-Undecaprenyl phosphate <=> UMP + Undecaprenyl-diphospho-N-acetylmuramoyl-L-alanyl-D-glutamyl-meso-2,6-diaminopimeloyl-D-alanyl-D-alanine (R05630, EC 2.7.8.13). Catalysed by phospho-N-acetylmuramoyl-pentapeptide-transferase: mraY (PVA45_00365).
Undecaprenyl-diphospho-N-acetylmuramoyl-L-alanyl-D-glutamyl-meso-2,6-diaminopimeloyl-D-alanyl-D-alanine <=> Undecaprenyl-diphospho-N-acetylmuramoyl-(N-acetylglucosamine)-L-alanyl-D-glutamyl-meso-2,6-diaminopimeloyl-D-alanyl-D-alanine. Undecaprenyl-diphospho-N-acetylmuramoyl-L-alanyl-D-glutamyl-meso-2,6-diaminopimeloyl-D-alanyl-D-alanine + UDP-N-acetyl-alpha-D-glucosamine <=> Undecaprenyl-diphospho-N-acetylmuramoyl-(N-acetylglucosamine)-L-alanyl-D-glutamyl-meso-2,6-diaminopimeloyl-D-alanyl-D-alanine + UDP (R05032, EC 2.4.1.227). Catalysed by UDP-N-acetylglucosamine--N-acetylmuramyl-(pentapeptide) pyrophosphoryl-undecaprenol N-acetylglucosamine transferase: murG (PVA45_05130).
UDP-glucose <=> D-Glucose 1-phosphate. UDP-glucose + H2O <=> UMP + D-Glucose 1-phosphate (R00287, EC 3.6.1.9). Catalysed by nucleoside triphosphate diphosphatase: mazG.
Sucrose <=> D-Glucose + D-Fructose. Sucrose + H2O <=> D-Fructose + D-Glucose (R00801, EC 3.2.1.20). Catalysed by alpha-glucosidase: PVA45_04270.
Nicotinate D-ribonucleotide <=> Nicotinate. Nicotinate D-ribonucleotide + Diphosphate + ADP + Orthophosphate <=> Nicotinate + 5-Phospho-alpha-D-ribose 1-diphosphate + ATP + H2O + H+ (R01724, EC 6.3.4.21). Catalysed by nicotinate phosphoribosyltransferase: PVA45_00495.
Nicotinate D-ribonucleotide <=> Deamino-NAD+. Deamino-NAD+ + H2O <=> AMP + Nicotinate D-ribonucleotide (R03004, EC 3.6.1.9). Catalysed by nucleoside triphosphate diphosphatase: mazG.
Nicotinate D-ribonucleoside <=> Nicotinate. Nicotinate D-ribonucleoside + Orthophosphate <=> Nicotinate + alpha-D-Ribose 1-phosphate + H+ (R02295, EC 2.4.2.1). Catalysed by purine-nucleoside phosphorylase: deoD.
dGDP <=> dGTP. dGTP + Pyruvate <=> dGDP + Phosphoenolpyruvate (R01858, EC 2.7.1.40). Catalysed by pyruvate kinase: pyk.
dCDP <=> dCMP. ATP + dCMP <=> ADP + dCDP (R01665, EC 2.7.4.25). Catalysed by CMP/dCMP kinase: PVA45_04505.
L-Alanine <=> D-Alanine (R00401, EC 5.1.1.1). Catalysed by alanine racemase: alr (PVA45_01465).
2-Dehydro-3-deoxy-D-gluconate <=> (4S)-4,6-Dihydroxy-2,5-dioxohexanoate. 2-Dehydro-3-deoxy-D-gluconate + NAD+ <=> (4S)-4,6-Dihydroxy-2,5-dioxohexanoate + NADH + H+ (R01542, EC 1.1.1.127). Catalysed by 2-dehydro-3-deoxy-D-gluconate 5-dehydrogenase: kduD (PVA45_05845).
dTTP <=> dTMP. dTTP + H2O <=> dTMP + Diphosphate (R11323, EC 3.6.1.9). Catalysed by nucleoside triphosphate diphosphatase: mazG.
Maltose <=> D-Glucose. Maltose + H2O <=> 2 D-Glucose (R00028, EC 3.2.1.20). Catalysed by alpha-glucosidase: PVA45_04270.
Maltose <=> D-Glucose. Amylose + n D-Glucose <=> n Maltose (R05196, EC 2.4.1.25). Catalysed by 4-alpha-glucanotransferase: malQ.
Propanoate <=> Propanoyl-CoA. Acetyl-CoA + Propanoate <=> Acetate + Propanoyl-CoA (R00928, EC 2.8.3.1). Catalysed by propionate CoA-transferase: PVA45_06325.
D-Tagatose 1,6-bisphosphate <=> D-Glyceraldehyde 3-phosphate. D-Tagatose 1,6-bisphosphate <=> Glycerone phosphate + D-Glyceraldehyde 3-phosphate (R01069, EC 4.1.2.40). Catalysed by tagatose 1,6-diphosphate aldolase GatY/KbaY: gatY (PVA45_07500).
Lactose <=> Lactose 6'-phosphate. Protein N(pi)-phospho-L-histidine + Lactose <=> Protein histidine + Lactose 6'-phosphate (R04393, EC 2.7.1.207). Catalysed by lactose PTS system EIIA component: PVA45_07515; lactose PTS system EIICB component: PVA45_07510.
Lactose 6'-phosphate <=> D-Galactose 6-phosphate. Lactose 6'-phosphate + H2O <=> beta-D-Glucose + D-Galactose 6-phosphate (R03256, EC 3.2.1.85). Catalysed by 6-phospho-beta-galactosidase: lacG (PVA45_07505).
D-Galactose 6-phosphate <=> D-Tagatose 6-phosphate (R03240, EC 5.3.1.26). Catalysed by galactose-6-phosphate isomerase: rpiB (PVA45_07520), PVA45_07525.
N-Acetyl-D-glucosamine 6-phosphate <=> D-Glucosamine 6-phosphate. N-Acetyl-D-glucosamine 6-phosphate + H2O <=> D-Glucosamine 6-phosphate + Acetate (R02059, EC 3.5.1.25). Catalysed by N-acetylglucosamine-6-phosphate deacetylase: nagA (PVA45_03940).
N-Acetyl-D-glucosamine 6-phosphate <=> N-Acetylmuramic acid 6-phosphate. (R)-Lactate + N-Acetyl-D-glucosamine 6-phosphate <=> N-Acetylmuramic acid 6-phosphate + H2O (R08555, EC 4.2.1.126). Catalysed by N-acetylmuramic acid 6-phosphate etherase: murQ (PVA45_03490).
CDP-diacylglycerol <=> Phosphatidylglycerophosphate. CDP-diacylglycerol + sn-Glycerol 3-phosphate <=> CMP + Phosphatidylglycerophosphate (R01801, EC 2.7.8.5). Catalysed by CDP-diacylglycerol---glycerol-3-phosphate 3-phosphatidyltransferase: pgsA (PVA45_03665).
D-Glucose 6-phosphate <=> D-Glucose. ATP + D-Glucose <=> ADP + D-Glucose 6-phosphate (R00299, EC 2.7.1.1). Catalysed by hexokinase: PVA45_07980.
Cys-Gly <=> Glycine + L-Cysteine. Cys-Gly + H2O <=> L-Cysteine + Glycine (R00899, EC 3.4.13.-). Catalysed by dipeptidase D: pepD (PVA45_03185), pepD (PVA45_03190).
R-S-Cysteinylglycine <=> S-Substituted L-cysteine. R-S-Cysteinylglycine + H2O <=> S-Substituted L-cysteine + Glycine (R04951, EC 3.4.13.-). Catalysed by dipeptidase D: pepD.
Glutathione disulfide <=> Glutathione. Hydrogen peroxide + 2 Glutathione <=> Glutathione disulfide + 2 H2O (R00274, EC 1.11.1.9). Catalysed by glutathione peroxidase: PVA45_06735.
4-Hydroxy-2-oxoglutarate <=> Glyoxylate. 4-Hydroxy-2-oxoglutarate <=> Pyruvate + Glyoxylate (R00470, EC 4.1.3.42). Catalysed by 2-dehydro-3-deoxyphosphogluconate aldolase / (4S)-4-hydroxy-2-oxoglutarate aldolase: eda.
ITP <=> IMP. ITP + H2O <=> IMP + Diphosphate (R00720, EC 3.6.1.66). Catalysed by XTP/dITP diphosphohydrolase: rdgB; nucleoside triphosphate diphosphatase: mazG.
D-Glucosamine <=> D-Glucosamine 6-phosphate. ATP + D-Glucosamine <=> ADP + D-Glucosamine 6-phosphate (R01961, EC 2.7.1.1). Catalysed by hexokinase: PVA45_07980.
Nicotinamide-beta-riboside <=> Nicotinamide. Nicotinamide-beta-riboside + Orthophosphate <=> Nicotinamide + alpha-D-Ribose 1-phosphate (R02294, EC 2.4.2.1). Catalysed by purine-nucleoside phosphorylase: deoD.
Nicotinamide D-ribonucleotide <=> NAD+. NAD+ + H2O <=> AMP + Nicotinamide D-ribonucleotide (R00103, EC 3.6.1.9). Catalysed by nucleoside triphosphate diphosphatase: mazG.
Nicotinamide D-ribonucleotide <=> NAD+. ATP + Nicotinamide D-ribonucleotide <=> Diphosphate + NAD+ (R00137, EC 2.7.7.18). Catalysed by nicotinate-nucleotide adenylyltransferase: nadD.
Deoxyuridine <=> Uracil. Deoxyuridine + Orthophosphate <=> Uracil + 2-Deoxy-D-ribose 1-phosphate (R02484, EC 2.4.2.1). Catalysed by purine-nucleoside phosphorylase: deoD.
2-Deoxy-D-ribose 5-phosphate <=> D-Glyceraldehyde 3-phosphate. 2-Deoxy-D-ribose 5-phosphate <=> D-Glyceraldehyde 3-phosphate + Acetaldehyde (R01066, EC 4.1.2.4). Catalysed by deoxyribose-phosphate aldolase: deoC (PVA45_02450).
3-Oxoacyl-[acyl-carrier protein] <=> (3R)-3-Hydroxyacyl-[acyl-carrier protein]. (3R)-3-Hydroxyacyl-[acyl-carrier protein] + NADP+ <=> 3-Oxoacyl-[acyl-carrier protein] + NADPH + H+ (R02767, EC 1.1.1.100). Catalysed by 3-oxoacyl-[acyl-carrier protein] reductase: fabG.
(3R)-3-Hydroxyacyl-[acyl-carrier protein] <=> trans-2,3-Dehydroacyl-[acyl-carrier protein]. (3R)-3-Hydroxyacyl-[acyl-carrier protein] <=> trans-2,3-Dehydroacyl-[acyl-carrier protein] + H2O (R10208, EC 4.2.1.59). Catalysed by 3-hydroxyacyl-[acyl-carrier-protein] dehydratase: fabZ.
UDP-N-acetylmuramoyl-L-alanine <=> UDP-N-acetylmuramoyl-L-alanyl-D-glutamate. ATP + UDP-N-acetylmuramoyl-L-alanine + D-Glutamate <=> ADP + Orthophosphate + UDP-N-acetylmuramoyl-L-alanyl-D-glutamate (R02783, EC 6.3.2.9). Catalysed by UDP-N-acetylmuramoylalanine--D-glutamate ligase: murD (PVA45_06895).
UDP-N-acetylmuramoyl-L-alanyl-gamma-D-glutamyl-L-lysine <=> UDPMurNAc(oyl-L-Ala-D-gamma-Glu-L-Lys-D-Ala-D-Ala). ATP + UDP-N-acetylmuramoyl-L-alanyl-gamma-D-glutamyl-L-lysine + D-Alanyl-D-alanine <=> ADP + Orthophosphate + UDPMurNAc(oyl-L-Ala-D-gamma-Glu-L-Lys-D-Ala-D-Ala) (R04573, EC 6.3.2.10). Catalysed by UDP-N-acetylmuramoyl-tripeptide--D-alanyl-D-alanine ligase: murF.
UDPMurNAc(oyl-L-Ala-D-gamma-Glu-L-Lys-D-Ala-D-Ala) <=> MurAc(oyl-L-Ala-D-gamma-Glu-L-Lys-D-Ala-D-Ala)-diphospho-undecaprenol. UDPMurNAc(oyl-L-Ala-D-gamma-Glu-L-Lys-D-Ala-D-Ala) + di-trans,poly-cis-Undecaprenyl phosphate <=> UMP + MurAc(oyl-L-Ala-D-gamma-Glu-L-Lys-D-Ala-D-Ala)-diphospho-undecaprenol (R05629, EC 2.7.8.13). Catalysed by phospho-N-acetylmuramoyl-pentapeptide-transferase: mraY.
MurAc(oyl-L-Ala-D-gamma-Glu-L-Lys-D-Ala-D-Ala)-diphospho-undecaprenol <=> Undecaprenyl-diphospho-N-acetylmuramoyl-(N-acetylglucosamine)-L-alanyl-gamma-D-glutamyl-L-lysyl-D-alanyl-D-alanine. MurAc(oyl-L-Ala-D-gamma-Glu-L-Lys-D-Ala-D-Ala)-diphospho-undecaprenol + UDP-N-acetyl-alpha-D-glucosamine <=> Undecaprenyl-diphospho-N-acetylmuramoyl-(N-acetylglucosamine)-L-alanyl-gamma-D-glutamyl-L-lysyl-D-alanyl-D-alanine + UDP (R05662, EC 2.4.1.227). Catalysed by UDP-N-acetylglucosamine--N-acetylmuramyl-(pentapeptide) pyrophosphoryl-undecaprenol N-acetylglucosamine transferase: murG.
XTP <=> Xanthosine 5'-phosphate. XTP + H2O <=> Xanthosine 5'-phosphate + Diphosphate (R02720, EC 3.6.1.66). Catalysed by XTP/dITP diphosphohydrolase: rdgB.
UDP-N-acetylmuramoyl-L-alanine <=> UDP-N-acetylmuramate. ATP + UDP-N-acetylmuramate + L-Alanine <=> ADP + Orthophosphate + UDP-N-acetylmuramoyl-L-alanine (R03193, EC 6.3.2.8). Catalysed by UDP-N-acetylmuramate--alanine ligase: murC (PVA45_04495).
D-Allose 6-phosphate <=> D-Allulose 6-phosphate (R09030, EC 5.3.1.6). Catalysed by ribose 5-phosphate isomerase B: rpiB.
Hydrogen selenide <=> Selenophosphoric acid. ATP + Hydrogen selenide + H2O <=> AMP + Selenophosphoric acid + Orthophosphate (R03595, EC 2.7.9.3). Catalysed by selenide, water dikinase: selD (PVA45_07375).
Glutaminyl-tRNA <=> L-Glutamyl-tRNA(Gln). Glutaminyl-tRNA + L-Glutamate + Orthophosphate + ADP <=> L-Glutamyl-tRNA(Gln) + L-Glutamine + ATP + H2O (R03905, EC 6.3.5.7). Catalysed by aspartyl-tRNA(Asn)/glutamyl-tRNA(Gln) amidotransferase subunit B: gatB (PVA45_00505).
2-Methylbut-2-enoyl-CoA <=> (S)-2-Methylbutanoyl-CoA. (S)-2-Methylbutanoyl-CoA + Acceptor <=> 2-Methylbut-2-enoyl-CoA + Reduced acceptor (R03172, EC 1.3.8.1). Catalysed by butyryl-CoA dehydrogenase: PVA45_06315.
L-Selenomethionine <=> Selenomethionyl-tRNA(Met). ATP + L-Selenomethionine + tRNA(Met) <=> AMP + Diphosphate + Selenomethionyl-tRNA(Met) (R04773, EC 6.1.1.10). Catalysed by methionyl-tRNA synthetase: metG (PVA45_04020).
L-Allothreonine <=> Glycine. L-Allothreonine <=> Glycine + Acetaldehyde (R06171, EC 4.1.2.48). Catalysed by threonine aldolase: ltaE.
1D-chiro-Inositol <=> 1-Keto-D-chiro-inositol. 1D-chiro-Inositol + NAD+ <=> 1-Keto-D-chiro-inositol + NADH + H+ (R09951, EC 1.1.1.369). Catalysed by myo-inositol 2-dehydrogenase / D-chiro-inositol 1-dehydrogenase: iolG.
Acyl-[acyl-carrier protein] + Malonyl-[acyl-carrier protein] <=> 3-Oxoacyl-[acyl-carrier protein] + CO2 + Acyl-carrier protein (R02768, EC 2.3.1.179). Catalysed by 3-oxoacyl-[acyl-carrier-protein] synthase II: fabF.

Other genes on the map:
PVA45_00220: V-type ATP synthase subunit B [K02118]
PVA45_02755: V-type ATP synthase subunit E family protein [K02121]
mrdA (PVA45_03235): penicillin-binding protein 2 [K05515; EC 3.4.16.4]
PVA45_03705: M15 family metallopeptidase [K07260; EC 3.4.17.14]
PVA45_01635: sulfoquinovose isomerase [K28652; EC 5.3.1.31]

Name of this pathway: Metabolic pathways - Entomospira entomophila
KEGG pathway eet01100

Modules complete in this genome:
Glycolysis, core module involving three-carbon compounds (M00002)
PRPP biosynthesis, ribose-5P => PRPP (M00005)
Glycolysis (Embden-Meyerhof pathway), glucose => pyruvate (M00001)
UDP-Glc biosynthesis, Glc => UDP-Glc (M00549)
Phosphate acetyltransferase-acetate kinase pathway, acetyl-CoA => acetate (M00579)
Fatty acid biosynthesis, elongation (M00083)
Pyruvate oxidation, pyruvate => acetyl-CoA (M00307)
Glycogen biosynthesis, glucose-1P => glycogen/starch (M00854)
